One subsystem of SRR9219827.asm1 (Gibbons-Lab/2021_microbiome_course_data), a genome-scale metabolic model of an organism or community that the file does not name: 6 reactions and 3 genes.
The model file names no subsystems; reactions are grouped by the subsystem or pathway that their identifiers have in BiGG, VMH, KEGG or MetaCyc, so a group may be only a fragment of its pathway.

reaction | equation | compartment | EC | gene rule | PMID
CELBt2 | Cellobiose [extracellular space] + H+ [extracellular space] → Cellobiose [cytosol] + H+ [cytosol] | several | - | k141_7_9 | -
2-dehydro-3-deoxy-D-gluconate transport via proton symport, reversible | 2-Dehydro-3-deoxy-D-gluconate [extracellular space] + H+ [extracellular space] → 2-Dehydro-3-deoxy-D-gluconate [cytosol] + H+ [cytosol] | several | - | - | -
GALt2_3 | Beta D-Galactose [extracellular space] + H+ [extracellular space] → Beta D-Galactose [cytosol] + H+ [cytosol] | several | - | k141_7_9 | -
GLCAt2 | Alpha D-glucose [extracellular space] + H+ [extracellular space] → Alpha D-glucose [cytosol] + H+ [cytosol] | several | - | k141_7_9 | -
D sorbitol transport in via proton symport | H+ [extracellular space] + D-Sorbitol [extracellular space] → H+ [cytosol] + D-Sorbitol [cytosol] | several | - | k141_13_9 or k141_7_9 | -
XANt3 | Uracil [extracellular space] + Xanthine [extracellular space] → Uracil [cytosol] + Xanthine [cytosol] | several | - | k141_33_219 | -

Genes: k141_7_9, k141_13_9, k141_33_219

Subsystem: Secondary transporters